SRR9219983.asm1 (Gibbons-Lab/2021_microbiome_course_data): Butanoate metabolism
Organism: an organism or community that the file does not name
22 reactions and 27 genes.
The model file names no subsystems; reactions are grouped by the subsystem or pathway that their identifiers have in BiGG, VMH, KEGG or MetaCyc, so a group may be only a fragment of its pathway.

1. Alcohol dehydrogenase (butanol) NADP depnedent (ALCD4y), EC 1.1.1.-, 1.1.1.1, 1.1.1.188, 1.1.1.2, 1.1.1.21
   Butanol + Nicotinamide adenine dinucleotide phosphate -> Butanal + H+ + Nicotinamide adenine dinucleotide phosphate - reduced  (cytosol)
   Genes: k141_48_13

2. Butanol synthase (BTS), EC 1.1.1.-
   Butanal + H+ + Nicotinamide adenine dinucleotide - reduced <-> 1-Butanol + Nicotinamide adenine dinucleotide  (cytosol)
   Genes: k141_196_11 or k141_210_12 or k141_222_17 or k141_226_28 or k141_6_94 or k141_79_36

3. Butanol synthase (NADPH) (BTS_nadph), EC 1.1.1.-, 1.1.1.1, 1.1.1.188, 1.1.1.2, 1.1.1.21
   Butanal + H+ + Nicotinamide adenine dinucleotide phosphate - reduced -> 1-Butanol + Nicotinamide adenine dinucleotide phosphate  (cytosol)
   Genes: k141_196_11 or k141_34_20

4. 3-HYDROXYBUTYRATE-DEHYDROGENASE-RXN (BDH), EC 1.1.1.30
   (R)-3-Hydroxybutanoate + Nicotinamide adenine dinucleotide <-> Acetoacetate + H+ + Nicotinamide adenine dinucleotide - reduced  (cytosol)
   Genes: k141_216_14 or k141_40_39

5. R R  butanediol dehydrogenase (BTDD_RR), EC 1.1.1.4
   R R 2 3 Butanediol + Nicotinamide adenine dinucleotide <-> R Acetoin + H+ + Nicotinamide adenine dinucleotide - reduced  (cytosol)
   Genes: k141_102_2 or k141_222_17

6. Acetoin dehydrogenase (ACTD), EC 1.1.1.303
   R Acetoin + Nicotinamide adenine dinucleotide -> Diacetyl + H+ + Nicotinamide adenine dinucleotide - reduced  (cytosol)
   Genes: k141_4_9

7. ACTD_1
   Diacetyl + Nicotinamide adenine dinucleotide - reduced + H+ -> R Acetoin + Nicotinamide adenine dinucleotide  (cytosol)
   Genes: k141_115_29

8. Acetoin dehydrogenase (ACTDa)
   R Acetoin + Nicotinamide adenine dinucleotide phosphate -> Diacetyl + H+ + Nicotinamide adenine dinucleotide phosphate - reduced  (cytosol)
   Genes: k141_4_9

9. SAOR
   Diacetyl + Nicotinamide adenine dinucleotide - reduced + H+ -> S-acetoin + Nicotinamide adenine dinucleotide  (cytosol)
   Genes: k141_115_29

10. AAAN
   Acetaldehyde + Acetyl-CoA + H+ + Nicotinamide adenine dinucleotide - reduced <-> S-acetoin + Coenzyme A + Nicotinamide adenine dinucleotide  (cytosol)
   Genes: k141_6_25

11. Butyrate kinase (BUTKr), EC 2.7.2.7
   ATP + Butyrate (n-C4:0) <-> ADP + Butanoyl phosphate  (cytosol)
   Genes: k141_181_33 or k141_57_48 or k141_80_26

12. Phosphate butyryltransferase (PBUTT), EC 2.3.1.19
   Butanoyl-CoA + Phosphate <-> Butanoyl phosphate + Coenzyme A  (cytosol)
   Genes: k141_211_45 or k141_57_49

13. 3-Hydroxybutanoyl-CoA:NADP+ oxidoreductase (HBCO_nadp), EC 1.1.1.157, 1.1.1.35
   Acetoacetyl-CoA + H+ + Nicotinamide adenine dinucleotide phosphate - reduced <-> (S)-3-Hydroxybutanoyl-CoA + Nicotinamide adenine dinucleotide phosphate  (cytosol)
   Genes: k141_222_2

14. HCO3 equilibration reaction (HCO3E), EC 4.2.1.1
   CO2 + H2O <-> H+ + Bicarbonate  (cytosol)
   Genes: k141_150_24 or k141_73_4 (can also be spontaneous)

15. HMGL_2
   Hydroxymethylglutaryl CoA -> Acetoacetate + Acetyl-CoA  (cytosol)
   Genes: k141_196_25

16. A4HBCT
   Acetyl-CoA + 4-hydroxybutyrate -> 4-Hydroxybutanoyl-CoA + Acetate + H+  (cytosol)
   Genes: k141_130_21

17. 4-hydroxybutanoyl-CoA dehydratase (4HBCOAH)
   4-Hydroxybutanoyl-CoA -> H2O + Vinylacetyl-CoA  (cytosol)
   Genes: k141_130_18

18. VACOAI_2
   4 H+ + Vinylacetyl-CoA <-> Crotonyl-CoA  (cytosol)
   Genes: k141_130_18

19. SSAH
   2 H+ + Nicotinamide adenine dinucleotide - reduced + Succinic semialdehyde <-> 4-hydroxybutyrate + Nicotinamide adenine dinucleotide  (cytosol)
   Genes: k141_113_2

20. T2ECR
   Crotonoyl-CoA + H+ + Nicotinamide adenine dinucleotide phosphate - reduced -> Butanoyl-CoA + Nicotinamide adenine dinucleotide phosphate  (cytosol)
   Genes: k141_196_26

21. BNOCA
   Butanoyl-CoA + H+ + Nicotinamide adenine dinucleotide phosphate - reduced -> Butanal + Coenzyme A + Nicotinamide adenine dinucleotide phosphate  (cytosol)
   Genes: k141_196_11

22. Butyryl-coA reductase (NADH) (BTCOARx), EC 1.2.1.10, 1.2.1.57, 1.2.1.87
   Butanoyl-CoA + H+ + Nicotinamide adenine dinucleotide - reduced -> Butanal + Coenzyme A + Nicotinamide adenine dinucleotide  (cytosol)
   Genes: k141_196_11

Genes: k141_130_18, k141_130_21, k141_6_25, k141_4_9, k141_115_29, k141_48_13, k141_216_14, k141_40_39, k141_196_11, k141_102_2, k141_222_17, k141_210_12, k141_226_28, k141_6_94, k141_79_36, k141_34_20, k141_181_33, k141_57_48, k141_80_26, k141_222_2, k141_150_24, k141_73_4, k141_196_25, k141_211_45, k141_57_49, k141_113_2, k141_196_26